Fatty acid oxidation, peroxisome in Mus musculus
Subsystem of Published model iMM1415, a genome-scale metabolic model of Mus musculus. It holds 19 reactions and 6 genes.
The model file names no subsystems; reactions are grouped by the subsystem or pathway that their identifiers have in BiGG, VMH, KEGG or MetaCyc, so a group may be only a fragment of its pathway.

reaction | equation | compartment | EC | gene rule | PMID
FAOXC241181x: Beta oxidation of long chain fatty acid | 3 CoA + 3 H2O + 3 NAD+ + Nervonyl coenzyme A + 3 O2 => 3 Acetyl-CoA + 3 Hydrogen peroxide + 3 H+ + 3 NADH + Octadecenoyl-CoA (n-C18:1CoA) | glyoxysome | - | (Hsd17b4 and Acaa1a and Acox1) or (Acox1 and Acaa1a and Ehhadh) or (Acox1 and Hsd17b4 and Acaa1a) or (Acaa1a and Acox1 and Ehhadh) | -
FAOXC2442246x: Beta oxidation of long chain fatty acid | CoA + H2O + NAD+ + O2 + Tetracosatetraenoyl coenzyme A => Acetyl-CoA + Adrenyl coenzyme A + Hydrogen peroxide + H+ + NADH | glyoxysome | - | (Acox1 and Hsd17b4 and Acaa1a) or (Acox1 and Acaa1a and Ehhadh) or (Acaa1a and Acox1 and Ehhadh) or (Hsd17b4 and Acaa1a and Acox1) | -
FAOXC2242046x: Beta oxidation of long chain fatty acid | Adrenyl coenzyme A + CoA + H2O + NAD+ + O2 => Acetyl-CoA + C20:4-CoA + Hydrogen peroxide + H+ + NADH | glyoxysome | - | (Hsd17b4 and Acaa1a and Acox1) or (Acox1 and Acaa1a and Ehhadh) or (Acaa1a and Acox1 and Ehhadh) or (Acox1 and Hsd17b4 and Acaa1a) | -
FAOXC2452253x: Beta oxidation of long chain fatty acid | CoA + H2O + NAD+ + O2 + Tetracosapentaenoyl coenzyme A, n-3 => Acetyl-CoA + Clupanodonyl CoA + Hydrogen peroxide + H+ + NADH | glyoxysome | - | (Hsd17b4 and Acaa1a and Acox1) or (Acaa1a and Acox1 and Ehhadh) or (Acox1 and Acaa1a and Ehhadh) or (Acox1 and Hsd17b4 and Acaa1a) | -
FAOXC2452256x: Beta oxidation of long chain fatty acid | CoA + H2O + NAD+ + O2 + Tetracosapentaenoyl coenzyme A, n-6 => Acetyl-CoA + Docosa-4,7,10,13,16-pentaenoyl coenzyme A + Hydrogen peroxide + H+ + NADH | glyoxysome | - | (Hsd17b4 and Acaa1a and Acox1) or (Acox1 and Hsd17b4 and Acaa1a) or (Acaa1a and Acox1 and Ehhadh) or (Acox1 and Acaa1a and Ehhadh) | -
FAOXC2251836x: Beta oxidation of long chain fatty acid | 2 CoA + Docosa-4,7,10,13,16-pentaenoyl coenzyme A + 2 H2O + 2 NAD+ => 2 Acetyl-CoA + 2 H+ + Gamma-linolenoyl-CoA + 2 NADH | glyoxysome | - | (Hsd17b4 and Acaa1a and Acox1) or (Acox1 and Acaa1a and Ehhadh) or (Acox1 and Hsd17b4 and Acaa1a) or (Acaa1a and Acox1 and Ehhadh) | -
FAOXC183806x: Beta oxidation of long chain fatty acid | 5 CoA + 5 H2O + Gamma-linolenoyl-CoA + 5 NAD+ + 2 O2 => 5 Acetyl-CoA + 2 Hydrogen peroxide + 5 H+ + 5 NADH + Octanoyl-CoA (n-C8:0CoA) | glyoxysome | - | (Hsd17b4 and Acaa1a and Acox1) or (Acaa1a and Acox1 and Ehhadh) or (Acox1 and Hsd17b4 and Acaa1a) or (Acox1 and Acaa1a and Ehhadh) | -
FAOXC2252053x: Beta oxidation of long chain fatty acid | CoA + Docosa-4,7,10,13,16-pentaenoyl coenzyme A + H2O + NAD+ + O2 => Acetyl-CoA + Hydrogen peroxide + H+ + NADH + Timnodonyl coenzyme A | glyoxysome | - | (Acox1 and Hsd17b4 and Acaa1a) or (Acaa1a and Acox1 and Ehhadh) or (Acox1 and Acaa1a and Ehhadh) or (Hsd17b4 and Acaa1a and Acox1) | -
FAOXC2051843x: Beta oxidation of long chain fatty acid | CoA + H2O + NAD+ + Timnodonyl coenzyme A => Acetyl-CoA + H+ + NADH + Stearidonyl coenzyme A | glyoxysome | - | (Acaa1a and Acox1 and Ehhadh) or (Acox1 and Hsd17b4 and Acaa1a) or (Acox1 and Acaa1a and Ehhadh) or (Hsd17b4 and Acaa1a and Acox1) | -
FAOXC18480x: Beta oxidation of long chain fatty acid | 5 CoA + 5 H2O + 5 NAD+ + O2 + Stearidonyl coenzyme A => 5 Acetyl-CoA + Hydrogen peroxide + 5 H+ + 5 NADH + Octanoyl-CoA (n-C8:0CoA) | glyoxysome | - | (Acox1 and Hsd17b4 and Acaa1a) or (Acaa1a and Acox1 and Ehhadh) or (Acox1 and Acaa1a and Ehhadh) or (Hsd17b4 and Acaa1a and Acox1) | -
FAOXC246226x: Beta oxidation of long chain fatty acid | CoA + H2O + NAD+ + O2 + Tetracosahexaenoyl coenzyme A => Acetyl-CoA + Cervonyl coenzyme A + Hydrogen peroxide + H+ + NADH | glyoxysome | - | (Hsd17b4 and Acaa1a and Acox1) or (Acox1 and Hsd17b4 and Acaa1a) or (Acaa1a and Acox1 and Ehhadh) or (Acox1 and Acaa1a and Ehhadh) | -
FAOXC226205x: Beta oxidation of long chain fatty acid | Cervonyl coenzyme A + CoA + H2O + NAD+ => Acetyl-CoA + H+ + NADH + Timnodonyl coenzyme A | glyoxysome | - | (Hsd17b4 and Acaa1a and Acox1) or (Acox1 and Hsd17b4 and Acaa1a) or (Acaa1a and Acox1 and Ehhadh) or (Acox1 and Acaa1a and Ehhadh) | -
FAOXC260240x: Beta oxidation of long chain fatty acid | CoA + H2O + Hexacosanoyl CoA n C260CoA C47H82N7O17P3S + NAD+ + O2 => Acetyl-CoA + Hydrogen peroxide + H+ + Lignocericyl coenzyme A + NADH | glyoxysome | - | (Hsd17b4 and Acaa1a and Acox1) or (Acox1 and Acaa1a and Ehhadh) or (Acox1 and Hsd17b4 and Acaa1a) or (Acaa1a and Acox1 and Ehhadh) | -
FAOXC240200x: Beta oxidation of long chain fatty acid | 2 CoA + 2 H2O + Lignocericyl coenzyme A + 2 NAD+ + 2 O2 => 2 Acetyl-CoA + Arachidyl coenzyme A + 2 Hydrogen peroxide + 2 H+ + 2 NADH | glyoxysome | - | (Acox1 and Hsd17b4 and Acaa1a) or (Acaa1a and Acox1 and Ehhadh) or (Acox1 and Acaa1a and Ehhadh) or (Hsd17b4 and Acaa1a and Acox1) | -
FAOXC200180x: Beta oxidation of long chain fatty acid | Arachidyl coenzyme A + CoA + H2O + NAD+ + O2 => Acetyl-CoA + Hydrogen peroxide + H+ + NADH + Stearoyl-CoA (n-C18:0CoA) | glyoxysome | - | (Hsd17b4 and Acaa1a and Acox1) or (Acox1 and Acaa1a and Ehhadh) or (Acox1 and Hsd17b4 and Acaa1a) or (Acaa1a and Acox1 and Ehhadh) | -
FAOXC180x: Beta oxidation of long chain fatty acid | CoA + H2O + NAD+ + O2 + Stearoyl-CoA (n-C18:0CoA) => Acetyl-CoA + Hydrogen peroxide + H+ + NADH + Palmitoyl-CoA (n-C16:0CoA) | glyoxysome | - | (Acox1 and Hsd17b4 and Acaa1a) or (Acox1 and Acaa1a and Ehhadh) or (Acaa1a and Acox1 and Ehhadh) or (Hsd17b4 and Acaa1a and Acox1) | -
FAOXC16080x: Beta oxidation of long chain fatty acid | 4 CoA + 4 H2O + 4 NAD+ + 4 O2 + Palmitoyl-CoA (n-C16:0CoA) => 4 Acetyl-CoA + 4 Hydrogen peroxide + 4 H+ + 4 NADH + Octanoyl-CoA (n-C8:0CoA) | glyoxysome | - | (Acox1 and Hsd17b4 and Acaa1a) or (Acox1 and Acaa1a and Ehhadh) or (Acaa1a and Acox1 and Ehhadh) or (Hsd17b4 and Acaa1a and Acox1) | -
PEROXx: Peroxisomal lumped long chain fatty acid oxidation | 3 CoA + 3 H2O + 3 NAD+ + 2 O2 + Pristanoyl-CoA; 2,6,10,14-tetramethylpentadecanoyl-CoA => Acetyl-CoA + 4,8 dimethylnonanoyl-CoA + 2 Hydrogen peroxide + 3 H+ + 3 NADH + 2 Propanoyl-CoA | glyoxysome | - | Hsd17b4 and Acox3 and Acaa1a and Ehhadh | -
PHYHx: Phytanoyl-CoA dioxygenase, peroxisomal | 2-Oxoglutarate + O2 + Phytanoyl-CoA(4-) => CO2 + 2-Hydroxyphytanoyl-CoA + Succinate | glyoxysome | 1.14.11.18 | Phyh | -

Genes: Acox1, Hsd17b4, Acaa1a, Ehhadh, Acox3, Phyh